AGORA2 Mycobacterium abscessus M159: Starch and sucrose metabolism
Organism: Mycobacterium abscessus M159
4 reactions and 5 genes.
Reactions are grouped by the subsystem they have in other AGORA2 strains.

- Glycogen + phosphate => D-Glucose 1-phosphate in the cytoplasm. glycogen phosphorylase, encoded by UUI_RS0101840 or UUI_RS0116890. MetaNetX MNXR93939.
- H2O + Maltose => 2 D-glucose in the cytoplasm. Alpha-Glucosidase (EC 3.2.1.20), encoded by UUI_RS0102330. KEGG R00028; MetaNetX MNXR101350.
- D-Glucose 6-phosphate + UDPglucose => H+ + alpha,alpha-Trehalose 6-phosphate + UDP in the cytoplasm. alpha,alpha-trehalose-phosphate synthase (UDP-forming) (EC 2.4.1.15), encoded by UUI_RS0106450. MetaNetX MNXR69996.
- H2O + alpha,alpha-Trehalose 6-phosphate => phosphate + Trehalose in the cytoplasm. trehalose-phosphatase (EC 3.1.3.12), encoded by UUI_RS0113985. MetaNetX MNXR5121.

Genes: UUI_RS0101840, UUI_RS0116890, UUI_RS0102330, UUI_RS0113985, UUI_RS0106450